Phenylpropanoid biosynthesis in Shewanella putrefaciens (strain 200)
Subsystem of Path2Models BMID000000142148, a genome-scale metabolic model of Shewanella putrefaciens (strain 200). It holds 3 reactions and 1 gene.
The model assigns no subsystems; reactions are grouped by the KEGG pathway of their KEGG reaction, so a group may be only a fragment of its pathway. Arrows are two-way because the pipeline did not curate directions.

- 4-hydroxycinnamyl alcohol <=> p-hydroxyphenyl lignin in the intracellular. Donor:hydrogen-peroxide oxidoreductase (EC 1.11.1.21, 1.11.1.7), encoded by Sput200_0279. KEGG R04007.
- coniferol <=> guaiacyl lignin in the intracellular. Donor:hydrogen-peroxide oxidoreductase (EC 1.11.1.21, 1.11.1.7), encoded by Sput200_0279. KEGG R02596.
- sinapyl alcohol <=> syringal lignin in the intracellular. Donor:hydrogen-peroxide oxidoreductase (EC 1.11.1.21, 1.11.1.7), encoded by Sput200_0279. KEGG R03919.